Starch and sucrose metabolism in Ruminococcaceae nov ERR1022442
Subsystem of AGORA2 Ruminococcaceae nov ERR1022442, a genome-scale metabolic model of Ruminococcaceae nov ERR1022442, version 2.01. It holds 12 reactions and 12 genes.

- Maltose + maltotriose -> D-glucose + Maltotetraose in the cytosol. Amylomaltase (maltotriose) (EC 2.4.1.25), encoded by ERR1022442.contigs.RAST.CDS.1542 or ERR1022442.contigs.RAST.CDS.53 or ERR1022442.contigs.RAST.CDS.1019.
- H2O + alpha-Methyl-D-glucoside <-> D-glucose + methanol in the cytosol. beta-glucosidase (methyl-alpha-D-glucoside) (EC 3.2.1.21), encoded by ERR1022442.contigs.RAST.CDS.655 or ERR1022442.contigs.RAST.CDS.1490 or ERR1022442.contigs.RAST.CDS.2330.
- H2O + beta-Methylglucoside <-> D-glucose + methanol in the cytosol. beta-glucosidase (EC 3.2.1.21), encoded by ERR1022442.contigs.RAST.CDS.655 or ERR1022442.contigs.RAST.CDS.1490 or ERR1022442.contigs.RAST.CDS.2330.
- Maltose + Maltotetraose -> D-glucose + maltopentaose in the cytosol. Amylomaltase (maltotetraose) (EC 2.4.1.25), encoded by ERR1022442.contigs.RAST.CDS.1019 or ERR1022442.contigs.RAST.CDS.1542 or ERR1022442.contigs.RAST.CDS.53.
- Maltose + maltopentaose -> D-glucose + Maltohexaose in the cytosol. Amylomaltase (maltopentaose) (EC 2.4.1.25), encoded by ERR1022442.contigs.RAST.CDS.1019 or ERR1022442.contigs.RAST.CDS.1542 or ERR1022442.contigs.RAST.CDS.53.
- Maltose + Maltohexaose -> D-glucose + maltoheptaose in the cytosol. Amylomaltase (maltohexaose) (EC 2.4.1.25), encoded by ERR1022442.contigs.RAST.CDS.1019 or ERR1022442.contigs.RAST.CDS.1542 or ERR1022442.contigs.RAST.CDS.53.
- cellobiose + H2O -> 2 D-glucose in the cytosol. 1,4-beta-D-Glucan glucohydrolase (EC 3.2.1.21), encoded by ERR1022442.contigs.RAST.CDS.1490 or ERR1022442.contigs.RAST.CDS.2330 or ERR1022442.contigs.RAST.CDS.655.
- H2O + Sucrose 6-phosphate -> D-Fructose + D-Glucose 6-phosphate in the cytosol. beta-fructofuranosidase (EC 3.2.1.26), encoded by ERR1022442.contigs.RAST.CDS.2277.
- Maltose + 2 phosphate -> 2 D-Glucose 1-phosphate + H2O in the cytosol. 4-alpha-D-glucosyltransferase (dephosphorylating), irreversible (EC 2.7.7.33), no gene assigned.
- CTP + D-Glucose 1-phosphate + H+ <-> CDPglucose + Diphosphate in the cytosol. Glucose-1-phosphate cytidylyltransferase (EC 2.7.7.33), encoded by ERR1022442.contigs.RAST.CDS.1299.
- ADP alpha-D-glucoside(2-) -> ADP + Glycogen + H+ in the cytosol. glycogen synthase (ADPGlc) (EC 2.4.1.21), encoded by ERR1022442.contigs.RAST.CDS.65.
- Glycogen + phosphate -> D-Glucose 1-phosphate in the cytosol. glycogen phosphorylase, encoded by ERR1022442.contigs.RAST.CDS.1020 or ERR1022442.contigs.RAST.CDS.1423 or ERR1022442.contigs.RAST.CDS.1521.

Genes: ERR1022442.contigs.RAST.CDS.1542, ERR1022442.contigs.RAST.CDS.53, ERR1022442.contigs.RAST.CDS.1019, ERR1022442.contigs.RAST.CDS.1490, ERR1022442.contigs.RAST.CDS.2330, ERR1022442.contigs.RAST.CDS.655, ERR1022442.contigs.RAST.CDS.2277, ERR1022442.contigs.RAST.CDS.1299, ERR1022442.contigs.RAST.CDS.1020, ERR1022442.contigs.RAST.CDS.1423, ERR1022442.contigs.RAST.CDS.1521, ERR1022442.contigs.RAST.CDS.65